# 1-Acyl-sn-glycero-3-phosphoethanolamine (N-C14:0) metabolism (SMP0681298)

Organism: Enterobacter cloacae
Category: Metabolite Pathway / Metabolic
Propagated by homology from SMP0653278

## Description
The metabolism of 1-Acyl-sn-glycero-3-phosphoethanolamine compounds represents a tightly coordinated sequence of biosynthetic and degradative processes that connect lipid metabolism with central carbon pathways such as glycolysis. The pathway typically begins with the formation of glycerol 3-phosphate, generated through the NADPH-dependent reduction of dihydroxyacetone phosphate (DHAP) by glycerol-3-phosphate dehydrogenase, linking the lipid pathway to glycolytic intermediates. This glycerol 3-phosphate then serves as a foundational scaffold for phospholipid biosynthesis. In the first acylation step, glycerol-3-phosphate acyltransferase transfers an acyl group from a corresponding acyl-CoA (such as lauroyl-, myristoyl-, or palmitoyl-CoA) to the sn-1 position, producing a lysophosphatidic acid (LysoPA) species. A second acyl chain, typically unsaturated, is added at the sn-2 position by 1-acylglycerol-3-phosphate O-acyltransferase, forming a fully acylated phosphatidic acid (PA). This PA is then activated by CDP-diglyceride synthetase using cytidine triphosphate (CTP) to yield CDP-diacylglycerol (CDP-DG), a key intermediate in the biosynthesis of phospholipids. Through the action of phosphatidylserine synthase, L-serine is incorporated to form phosphatidylserine (PS), which is subsequently decarboxylated by phosphatidylserine decarboxylase to produce phosphatidylethanolamine (PE). This PE can then undergo N-acylation of its ethanolamine headgroup, catalyzed by phospholipase A1, which transfers an additional acyl group (often saturated) from an acyl-CoA to form 1-Acyl-sn-glycero-3-phosphoethanolamine (N-acyl-PE). At this point, the N-acyl-PE molecule may function as a membrane-associated signaling or structural lipid. However, it can also be routed back into central metabolism. Glycerophosphoryl diester phosphodiesterase hydrolyzes the compound to yield 1-acyl-sn-glycerol 3-phosphate, ethanolamine, and a proton. The liberated ethanolamine is further catabolized by ethanolamine ammonia-lyase, which converts it into acetaldehyde and ammonia. Acetaldehyde is then oxidized by acetaldehyde dehydrogenase in the presence of NAD⁺ and Coenzyme A to form acetyl-CoA, a core metabolic intermediate that feeds directly into the TCA cycle or glycolysis via the acetyl-CoA.